One subsystem of Lactobacillus floricola DSM 23037 = JCM 16512 (Tjmoutinho/Lactobacillus), a genome-scale metabolic model of Holzapfeliella floricola DSM 23037 = JCM 16512: 4 reactions and 8 genes.
The model file names no subsystems; reactions are grouped by the subsystem or pathway that their identifiers have in BiGG, VMH, KEGG or MetaCyc, so a group may be only a fragment of its pathway.

1. D-xylose aldose-ketose-isomerase, EC 5.3.1.5
   Xylose ⇌ D-Lyxulose  (cytosol)
   Genes: 1423744_._3_._peg_._612 or 1423744_._3_._peg_._613

2. UTP:alpha-D-glucose-1-phosphate uridylyltransferase, EC 2.7.7.9
   UTP + Glucose-1-phosphate ⇌ PPi + UDP-glucose  (cytosol)
   Genes: 1423744_._3_._peg_._1423

3. L-Arabitol:NADP+ 1-oxidoreductase, EC 1.1.1.21
   NADP + L-Lyxitol ⇌ NADPH + H+ + L-Arabinose  (cytosol)
   Genes: 1423744_._3_._peg_._1088 or 1423744_._3_._peg_._1093

4. L-xylulose 1-phosphate glycolaldehyde-lyase (glycerone-phosphate-forming), EC 4.1.2.19
   L-Xylulose 1-phosphate ⇌ Glycerone-phosphate + Glycolaldehyde  (cytosol)
   Genes: 1423744_._3_._peg_._1895 or 1423744_._3_._peg_._1896 or 1423744_._3_._peg_._1897

Subsystem: Pentose and glucuronate interconversions